# 2-Oxocarboxylic acid metabolism - Dehalobacter restrictus
KEGG pathway drs01210
Organism: Dehalobacter restrictus (Prokaryotes > Bacteria > Clostridia > Dehalobacter)
Projected from a reference pathway through KEGG orthologs, so not all of it need apply to this organism.
Class: Pathway map

Valine/isoleucine biosynthesis, pyruvate => valine / 2-oxobutanoate => isoleucine (module M00019, complete in this genome):
Step 1: Pyruvate => (S)-2-Acetolactate. (S)-2-Acetolactate + CO2 <=> 2 Pyruvate (R00226, EC 2.2.1.6). Catalysed by acetolactate synthase I/II/III large subunit: DEHRE_08700, DEHRE_08940; acetolactate synthase I/III small subunit: DEHRE_08695, DEHRE_08935.
Step 2: (S)-2-Acetolactate <=> 3-Hydroxy-3-methyl-2-oxobutanoic acid (R05071, EC 1.1.1.86). Catalysed by ketol-acid reductoisomerase: DEHRE_08930.
Step 3: 3-Hydroxy-3-methyl-2-oxobutanoic acid => (R)-2,3-Dihydroxy-3-methylbutanoate. (R)-2,3-Dihydroxy-3-methylbutanoate + NADP+ <=> 3-Hydroxy-3-methyl-2-oxobutanoic acid + NADPH + H+ (R04440, EC 1.1.1.86). Catalysed by ketol-acid reductoisomerase: DEHRE_08930.
* Alternative to steps 2-3: (S)-2-Acetolactate => (R)-2,3-Dihydroxy-3-methylbutanoate. (R)-2,3-Dihydroxy-3-methylbutanoate + NADP+ <=> (S)-2-Acetolactate + NADPH + H+ (R04439, EC 1.1.1.86). Catalysed by ketol-acid reductoisomerase: DEHRE_08930.
Step 4: (R)-2,3-Dihydroxy-3-methylbutanoate => 3-Methyl-2-oxobutanoic acid. (R)-2,3-Dihydroxy-3-methylbutanoate <=> 3-Methyl-2-oxobutanoic acid + H2O (R04441, EC 4.2.1.9). Catalysed by dihydroxy-acid dehydratase: DEHRE_08945.
Step 5: 3-Methyl-2-oxobutanoic acid <=> L-Valine. L-Valine + 2-Oxoglutarate <=> 3-Methyl-2-oxobutanoic acid + L-Glutamate (R01214, EC 2.6.1.42). Catalysed by branched-chain amino acid aminotransferase: DEHRE_08950.
Step 6: New starting compound: 2-Oxobutanoate => (S)-2-Aceto-2-hydroxybutanoate. Pyruvate + 2-Oxobutanoate <=> (S)-2-Aceto-2-hydroxybutanoate + CO2 (R08648, EC 2.2.1.6). Catalysed by acetolactate synthase I/II/III large subunit: DEHRE_08700, DEHRE_08940; acetolactate synthase I/III small subunit: DEHRE_08695, DEHRE_08935.
Step 7: (S)-2-Aceto-2-hydroxybutanoate <=> (R)-3-Hydroxy-3-methyl-2-oxopentanoate (R05069, EC 1.1.1.86). Catalysed by ketol-acid reductoisomerase: DEHRE_08930.
Step 8: (R)-3-Hydroxy-3-methyl-2-oxopentanoate => (R)-2,3-Dihydroxy-3-methylpentanoate. (R)-2,3-Dihydroxy-3-methylpentanoate + NADP+ <=> (R)-3-Hydroxy-3-methyl-2-oxopentanoate + NADPH + H+ (R05068, EC 1.1.1.86). Catalysed by ketol-acid reductoisomerase: DEHRE_08930.
Step 9: (R)-2,3-Dihydroxy-3-methylpentanoate => (S)-3-Methyl-2-oxopentanoic acid. (R)-2,3-Dihydroxy-3-methylpentanoate <=> (S)-3-Methyl-2-oxopentanoic acid + H2O (R05070, EC 4.2.1.9). Catalysed by dihydroxy-acid dehydratase: DEHRE_08945.
Step 10: (S)-3-Methyl-2-oxopentanoic acid <=> L-Isoleucine. L-Isoleucine + 2-Oxoglutarate <=> (S)-3-Methyl-2-oxopentanoic acid + L-Glutamate (R02199, EC 2.6.1.42). Catalysed by branched-chain amino acid aminotransferase: DEHRE_08950.

Citrate cycle, first carbon oxidation, oxaloacetate => 2-oxoglutarate (module M00010, complete in this genome):
Step 1: Oxaloacetate + Acetyl-CoA => Citrate. Citrate + CoA <=> Acetyl-CoA + H2O + Oxaloacetate (R00351, EC 2.3.3.5). Catalysed by 2-methylcitrate synthase: DEHRE_13310, DEHRE_13820.
Step 2: Citrate => Isocitrate. Citrate <=> cis-Aconitate + H2O (R01325, EC 4.2.1.3). Catalysed by aconitate hydratase A / 2-methylisocitrate dehydratase: DEHRE_09125. Then: Isocitrate <=> cis-Aconitate + H2O (R01900, EC 4.2.1.3). Catalysed by aconitate hydratase A / 2-methylisocitrate dehydratase: DEHRE_09125. Alternatively: Citrate <=> Isocitrate (R01324, EC 4.2.1.3). Catalysed by aconitate hydratase A / 2-methylisocitrate dehydratase: DEHRE_09125.
Step 3: Isocitrate => 2-Oxoglutarate. Isocitrate + NADP+ <=> Oxalosuccinate + NADPH + H+ (R01899, EC 1.1.1.42). Catalysed by isocitrate dehydrogenase: DEHRE_09670. Then: Oxalosuccinate <=> 2-Oxoglutarate + CO2 (R00268, EC 1.1.1.42). Catalysed by isocitrate dehydrogenase: DEHRE_09670. Alternatively: Isocitrate + NADP+ <=> 2-Oxoglutarate + CO2 + NADPH + H+ (R00267, EC 1.1.1.42). Catalysed by isocitrate dehydrogenase: DEHRE_09670.

Ornithine biosynthesis, glutamate => ornithine (module M00028, complete in this genome):
Step 1: L-Glutamate => N-Acetyl-L-glutamate. Acetyl-CoA + L-Glutamate <=> CoA + N-Acetyl-L-glutamate (R00259, EC 2.3.1.1). Catalysed by amino-acid N-acetyltransferase: DEHRE_06045; glutamate N-acetyltransferase / amino-acid N-acetyltransferase: DEHRE_02745.
Step 2: N-Acetyl-L-glutamate => N-Acetyl-L-glutamate 5-phosphate. ATP + N-Acetyl-L-glutamate <=> ADP + N-Acetyl-L-glutamate 5-phosphate (R02649, EC 2.7.2.8). Catalysed by acetylglutamate kinase: DEHRE_02750.
Step 3: N-Acetyl-L-glutamate 5-phosphate => N-Acetyl-L-glutamate 5-semialdehyde. N-Acetyl-L-glutamate 5-semialdehyde + Orthophosphate + NADP+ <=> N-Acetyl-L-glutamate 5-phosphate + NADPH + H+ (R03443, EC 1.2.1.38). Catalysed by N-acetyl-gamma-glutamyl-phosphate reductase: argC (DEHRE_02740).
Step 4: N-Acetyl-L-glutamate 5-semialdehyde => N-Acetylornithine. N-Acetylornithine + 2-Oxoglutarate <=> N-Acetyl-L-glutamate 5-semialdehyde + L-Glutamate (R02283, EC 2.6.1.11). Catalysed by acetylornithine/N-succinyldiaminopimelate aminotransferase: DEHRE_02755.
Step 5: N-Acetylornithine => L-Ornithine. N-Acetylornithine + L-Glutamate <=> L-Ornithine + N-Acetyl-L-glutamate (R02282, EC 2.3.1.35). Catalysed by glutamate N-acetyltransferase / amino-acid N-acetyltransferase: DEHRE_02745.

Leucine biosynthesis, 2-oxoisovalerate => 2-oxoisocaproate (module M00432, complete in this genome):
Step 1: 3-Methyl-2-oxobutanoic acid + Acetyl-CoA => alpha-Isopropylmalate. alpha-Isopropylmalate + CoA <=> Acetyl-CoA + 3-Methyl-2-oxobutanoic acid + H2O (R01213, EC 2.3.3.13). Catalysed by 2-isopropylmalate synthase: DEHRE_08925, DEHRE_12415, DEHRE_12755.
Step 2: alpha-Isopropylmalate => (2R,3S)-3-Isopropylmalate. alpha-Isopropylmalate <=> 2-Isopropylmaleate + H2O (R03968, EC 4.2.1.33). Catalysed by 3-isopropylmalate/(R)-2-methylmalate dehydratase large subunit: DEHRE_08920; 3-isopropylmalate/(R)-2-methylmalate dehydratase small subunit: leuD (DEHRE_08915). Then: (2R,3S)-3-Isopropylmalate <=> 2-Isopropylmaleate + H2O (R04001, EC 4.2.1.33). Catalysed by 3-isopropylmalate/(R)-2-methylmalate dehydratase large subunit: DEHRE_08920; 3-isopropylmalate/(R)-2-methylmalate dehydratase small subunit: leuD.
Step 3: (2R,3S)-3-Isopropylmalate => 4-Methyl-2-oxopentanoate. (2R,3S)-3-Isopropylmalate + NAD+ <=> (2S)-2-Isopropyl-3-oxosuccinate + NADH + H+ (R04426, EC 1.1.1.85). Catalysed by 3-isopropylmalate dehydrogenase: DEHRE_08910. Then: 4-Methyl-2-oxopentanoate + CO2 <=> (2S)-2-Isopropyl-3-oxosuccinate (R01652). Non-enzymatic.

Isoleucine biosynthesis, pyruvate => 2-oxobutanoate (module M00535, partly present):
Step 1: Pyruvate => (R)-2-Methylmalate. Reaction R07399. No gene is listed for this step.
Step 2: (R)-2-Methylmalate => 2-Methylmaleate. (R)-2-Methylmalate <=> 2-Methylmaleate + H2O (R03896, EC 4.2.1.35). Catalysed by 3-isopropylmalate/(R)-2-methylmalate dehydratase large subunit: DEHRE_08920; 3-isopropylmalate/(R)-2-methylmalate dehydratase small subunit: leuD.
Step 3: 2-Methylmaleate => D-erythro-3-Methylmalate. 2-Methylmaleate + H2O <=> D-erythro-3-Methylmalate (R03898, EC 4.2.1.35). Catalysed by 3-isopropylmalate/(R)-2-methylmalate dehydratase large subunit: DEHRE_08920; 3-isopropylmalate/(R)-2-methylmalate dehydratase small subunit: leuD.
Step 4: D-erythro-3-Methylmalate => 2-Oxobutanoate. 2-Oxobutanoate + CO2 + NADH + H+ <=> D-erythro-3-Methylmalate + NAD+ (R00994, EC 1.1.1.85). Catalysed by 3-isopropylmalate dehydrogenase: DEHRE_08910.

Further reactions:
* L-Aspartate => 4-Phospho-L-aspartate. ATP + L-Aspartate <=> ADP + 4-Phospho-L-aspartate (R00480, EC 2.7.2.4). Catalysed by aspartate kinase: DEHRE_05750.
* 4-Phospho-L-aspartate => L-Aspartate 4-semialdehyde. L-Aspartate 4-semialdehyde + Orthophosphate + NADP+ <=> 4-Phospho-L-aspartate + NADPH + H+ (R02291, EC 1.2.1.11). Catalysed by aspartate-semialdehyde dehydrogenase: DEHRE_05745.
* Links 2-Oxoglutarate + L-Phenylalanine and L-Glutamate + Phenylpyruvate. L-Phenylalanine + 2-Oxoglutarate <=> Phenylpyruvate + L-Glutamate (R00694, EC 2.6.1.1). Catalysed by aspartate aminotransferase: DEHRE_02775; aspartate aminotransferase: DEHRE_13595.
* Links 2-Oxoglutarate + L-Tyrosine and L-Glutamate + 3-(4-Hydroxyphenyl)pyruvate. L-Tyrosine + 2-Oxoglutarate <=> 3-(4-Hydroxyphenyl)pyruvate + L-Glutamate (R00734, EC 2.6.1.1). Catalysed by aspartate aminotransferase: DEHRE_02775; aspartate aminotransferase: DEHRE_13595.
* 2-Oxoglutarate => Succinyl-CoA. 2 Reduced ferredoxin + Succinyl-CoA + CO2 + 2 H+ <=> 2 Oxidized ferredoxin + 2-Oxoglutarate + CoA (R01197, EC 1.2.7.11, 1.2.7.3). Catalysed by 2-oxoglutarate/2-oxoacid ferredoxin oxidoreductase subunit alpha: DEHRE_09030; 2-oxoglutarate/2-oxoacid ferredoxin oxidoreductase subunit beta: DEHRE_09025; 2-oxoglutarate ferredoxin oxidoreductase subunit delta: DEHRE_09035; 2-oxoglutarate ferredoxin oxidoreductase subunit gamma: DEHRE_09020.
* 2-Oxoadipate <=> L-2-Aminoadipate. L-2-Aminoadipate + 2-Oxoglutarate <=> 2-Oxoadipate + L-Glutamate (R01939, EC 2.6.1.39). Catalysed by 2-aminoadipate transaminase: DEHRE_07995.
* Pyruvate => Acetyl-CoA. 2 Reduced ferredoxin + Acetyl-CoA + CO2 + 2 H+ <=> 2 Oxidized ferredoxin + Pyruvate + CoA (R01196, EC 1.2.7.1, 1.2.7.11). Catalysed by 2-oxoglutarate/2-oxoacid ferredoxin oxidoreductase subunit alpha: DEHRE_09030; 2-oxoglutarate/2-oxoacid ferredoxin oxidoreductase subunit beta: DEHRE_09025; pyruvate-ferredoxin/flavodoxin oxidoreductase: DEHRE_00640, DEHRE_13475.
* Pyruvate => Acetyl-CoA. Pyruvate + CoA + Oxidized flavodoxin <=> Acetyl-CoA + CO2 + Reduced flavodoxin (R10866, EC 1.2.8.1). Catalysed by pyruvate-ferredoxin/flavodoxin oxidoreductase: DEHRE_00640, DEHRE_13475.
* 2-Oxobutanoate <=> (S)-2-Aminobutanoate. (S)-2-Aminobutanoate + 2-Oxoglutarate <=> 2-Oxobutanoate + L-Glutamate (R10991, EC 2.6.1.42). Catalysed by branched-chain amino acid aminotransferase: DEHRE_08950.
* Oxaloacetate <=> L-Aspartate. L-Aspartate + 2-Oxoglutarate <=> Oxaloacetate + L-Glutamate (R00355, EC 2.6.1.1). Catalysed by aspartate aminotransferase: DEHRE_02775; aspartate aminotransferase: DEHRE_13595.
* alpha-Isopropylmalate => (2R,3S)-3-Isopropylmalate. (2R,3S)-3-Isopropylmalate <=> alpha-Isopropylmalate (R10170, EC 4.2.1.33). Catalysed by 3-isopropylmalate/(R)-2-methylmalate dehydratase large subunit: DEHRE_08920; 3-isopropylmalate/(R)-2-methylmalate dehydratase small subunit: leuD.
* (2R,3S)-3-Isopropylmalate => 4-Methyl-2-oxopentanoate. (2R,3S)-3-Isopropylmalate + NAD+ <=> 4-Methyl-2-oxopentanoate + CO2 + NADH + H+ (R10052, EC 1.1.1.85). Catalysed by 3-isopropylmalate dehydrogenase: DEHRE_08910.
* 4-Methyl-2-oxopentanoate <=> L-Leucine. L-Leucine + 2-Oxoglutarate <=> 4-Methyl-2-oxopentanoate + L-Glutamate (R01090, EC 2.6.1.42). Catalysed by branched-chain amino acid aminotransferase: DEHRE_08950.
* L-Alanine <=> Pyruvate. L-Alanine + Glyoxylate <=> Pyruvate + Glycine (R00369, EC 2.6.1.44, 2.6.1.-). Catalysed by alanine-glyoxylate transaminase / serine-glyoxylate transaminase / serine-pyruvate transaminase: DEHRE_14375; 2-aminoadipate transaminase: DEHRE_07995.
* 2-(2'-Methylthio)ethylmalic acid <=> 3-(2'-Methylthio)ethylmalic acid (R08620, EC 4.2.1.170). Catalysed by 3-isopropylmalate/(R)-2-methylmalate dehydratase large subunit: DEHRE_08920.
* Links 2-Oxo-5-methylthiopentanoic acid and Homomethionine. 2-Oxo-5-methylthiopentanoic acid + L-Amino acid <=> Homomethionine + 2-Oxo acid (R08622, EC 2.6.1.-). Catalysed by branched-chain amino acid aminotransferase: DEHRE_08950.
* 2-(3'-Methylthio)propylmalic acid <=> 3-(3'-Methylthio)propylmalic acid (R08624, EC 4.2.1.170). Catalysed by 3-isopropylmalate/(R)-2-methylmalate dehydratase large subunit: DEHRE_08920.
* Links 2-Oxo-6-methylthiohexanoic acid and Dihomomethionine. 2-Oxo-6-methylthiohexanoic acid + L-Amino acid <=> Dihomomethionine + 2-Oxo acid (R08626, EC 2.6.1.-). Catalysed by branched-chain amino acid aminotransferase: DEHRE_08950.
* 2-(4'-Methylthio)butylmalic acid <=> 3-(4'-Methylthio)butylmalic acid (R08628, EC 4.2.1.170). Catalysed by 3-isopropylmalate/(R)-2-methylmalate dehydratase large subunit: DEHRE_08920.
* 2-(5'-Methylthio)pentylmalic acid <=> 3-(5'-Methylthio)pentylmalic acid (R08634, EC 4.2.1.170). Catalysed by 3-isopropylmalate/(R)-2-methylmalate dehydratase large subunit: DEHRE_08920.
* 2-(6'-Methylthio)hexylmalic acid <=> 3-(6'-Methylthio)hexylmalic acid (R08641, EC 4.2.1.170). Catalysed by 3-isopropylmalate/(R)-2-methylmalate dehydratase large subunit: DEHRE_08920.
* 2-(7'-Methylthio)heptylmalic acid <=> 3-(7'-Methylthio)heptylmalic acid (R08645, EC 4.2.1.170). Catalysed by 3-isopropylmalate/(R)-2-methylmalate dehydratase large subunit: DEHRE_08920.

Modules complete in this genome:
* Valine/isoleucine biosynthesis, pyruvate => valine / 2-oxobutanoate => isoleucine (M00019)
* Ornithine biosynthesis, glutamate => ornithine (M00028)
* Citrate cycle, first carbon oxidation, oxaloacetate => 2-oxoglutarate (M00010)
* Leucine biosynthesis, 2-oxoisovalerate => 2-oxoisocaproate (M00432)
* Pyruvate oxidation, pyruvate => acetyl-CoA (M00307)
